Lipopolysaccharide biosynthesis in Bacteroides vulgatus ERR2230134
Subsystem of AGORA2 Bacteroides vulgatus ERR2230134, a genome-scale metabolic model of Bacteroides vulgatus ERR2230134, version 2.01. It holds 30 reactions and 10 genes.

1. 3-deoxy-D-manno-octulosonic-acid 8-phosphate synthease, reversible, EC 2.5.1.55
   D-Arabinose 5-phosphate + H2O + Phosphoenolpyruvate ⇌ 3-Deoxy-D-manno-octulosonate 8-phosphate + phosphate  (cytosol)
   Genes: ERR2230134.contigs.RAST.CDS.165

2. 3-deoxy-manno-octulosonate-8-phosphatase, EC 3.1.3.45
   H2O + 3-Deoxy-D-manno-octulosonate 8-phosphate → 3-Deoxy-D-manno-2-octulosonate + phosphate  (cytosol)
   Genes: ERR2230134.contigs.RAST.CDS.239

3. 3-deoxy-manno-octulosonate cytidylyltransferase, EC 2.7.7.38
   CTP + 3-Deoxy-D-manno-2-octulosonate → CMP-3-deoxy-D-manno-octulosonate + Diphosphate  (cytosol)
   Genes: ERR2230134.contigs.RAST.CDS.3069

4. 3-deoxy-D-manno-octulosonic acid transferase, EC 2.4.99.13
   CMP-3-deoxy-D-manno-octulosonate + KDO-lipid IV(A) ⇌ CMP + H+ + KDO(2)-lipid IV(A)  (cytosol)

5. Endotoxin Synthesis (lauroyl transferase), EC 2.3.1.-
   Dodecanoyl-ACP (n-C12:0ACP) + KDO(2)-lipid IV(A) → acyl carrier protein + KDO(2)-lipid IV(A) with laurate  (cytosol)
   Genes: ERR2230134.contigs.RAST.CDS.3653

6. Endotoxin Synthesis (myristoyl transferase), EC 2.3.1.-
   KDO(2)-lipid IV(A) with laurate + Myristoyl-ACP (n-C14:0ACP) → acyl carrier protein + KDO(2)-lipid (A)  (cytosol)

7. heptosyltransferase I (LPS core synthesis), EC 2.4.1.-
   ADP-L-glycero-D-manno-heptose + KDO(2)-lipid (A) → ADP + H+ + heptosyl-kdo2-lipidA  (cytosol)

8. heptosyltransferase II (LPS core synthesis), EC 2.4.1.-
   ADP-L-glycero-D-manno-heptose + heptosyl-kdo2-lipidA → ADP + H+ + heptosyl-heptosyl-kdo2-lipidA  (cytosol)

9. LPS heptose kinase I (LPS core synthesis), EC 2.7.1.166
   ATP + heptosyl-heptosyl-kdo2-lipidA → ADP + H+ + phospho-heptosyl-heptosyl-kdo2-lipidA  (cytosol)

10. heptosyltransferase III (LPS core synthesis), EC 2.4.1.-
   ADP-L-glycero-D-manno-heptose + phospho-heptosyl-heptosyl-kdo2-lipidA → ADP + H+ + heptosyl-phospho-heptosyl-heptosyl-kdo2-lipidA  (cytosol)

11. LPS heptose kinase II (LPS core synthesis), EC 2.7.1.167
   ATP + heptosyl-phospho-heptosyl-heptosyl-kdo2-lipidA → ADP + H+ + phospho-heptosyl-phospho-heptosyl-heptosyl-kdo2-lipidA  (cytosol)

12. 3-deoxy-D-manno-octulosonic acid transferase III (LPS core biosynthesis), EC 2.4.99.12
   CMP-3-deoxy-D-manno-octulosonate + phospho-heptosyl-phospho-heptosyl-heptosyl-kdo2-lipidA → CMP + H+ + kdo-phospho-heptosyl-phospho-heptosyl-heptosyl-kdo2-lipidA  (cytosol)

13. rhamnosyltransferase I (LPS core biosynthesis), EC 2.4.1.-
   dTDP-L-rhamnose + kdo-phospho-heptosyl-phospho-heptosyl-heptosyl-kdo2-lipidA → dTDP + H+ + inner core oligosaccharide lipid A (E coli)  (cytosol)

14. glucosyltransferase I (LPS core synthesis), EC 2.4.1.-
   inner core oligosaccharide lipid A (E coli) + UDPglucose → glucosyl-inner core oligosaccharide lipid A + H+ + UDP  (cytosol)

15. galactosyltransferase I (LPS core synthesis), EC 2.4.1.-
   glucosyl-inner core oligosaccharide lipid A + UDPglucose → galactosyl-glucosyl-inner core oligosaccharide lipid A + H+ + UDP  (cytosol)

16. glucosyltransferase II (LPS core synthesis), EC 2.4.1.-
   galactosyl-glucosyl-inner core oligosaccharide lipid A + UDPglucose → glucosyl-galactosyl-glucosyl-inner core oligosaccharide lipid A + H+ + UDP  (cytosol)

17. glucosyltransferase III (LPS core synthesis), EC 2.4.1.-
   glucosyl-galactosyl-glucosyl-inner core oligosaccharide lipid A + UDPglucose → glucosyl-glucosyl-galactosyl-glucosyl-inner core oligosaccharide lipid A + H+ + UDP  (cytosol)

18. heptosyltransferase IV (LPS core synthesis), EC 2.4.1.56
   ADP-L-glycero-D-manno-heptose + glucosyl-glucosyl-galactosyl-glucosyl-inner core oligosaccharide lipid A → ADP + core oligosaccharide lipid A + H+  (cytosol)

19. 3-deoxy-D-manno-octulosonic acid transferase, EC 2.4.99.12
   CMP-3-deoxy-D-manno-octulosonate + 2,3,23-Tetrakis(beta-hydroxymyristoyl)-D-glucosaminyl-1,6-beta-D-glucosamine 1,4-bisphosphate → CMP + H+ + KDO-lipid IV(A)  (cytosol)

20. sedoheptulose 7-phosphate isomerase (reversible), EC 5.3.1.-
   Sedoheptulose 7-phosphate ⇌ D-Glycero-D-manno-heptose 7-phosphate  (cytosol)

21. D-glycero-D-manno-heptose 7-phosphate kinase, EC 2.7.1.167, 2.7.7.70
   ATP + D-Glycero-D-manno-heptose 7-phosphate → ADP + D-Glycero-D-manno-heptose 1,7-bisphosphate + H+  (cytosol)

22. D-glycero-D-manno-heptose 1,7-bisphosphate phosphatase, EC 3.1.3.82, 3.1.3.83
   D-Glycero-D-manno-heptose 1,7-bisphosphate + H2O → D-Glycero-D-manno-heptose 1-phosphate + phosphate  (cytosol)

23. D-glycero-D-manno-hepose 1-phosphate adenyltransferase, EC 2.7.1.167, 2.7.7.70
   ATP + D-Glycero-D-manno-heptose 1-phosphate + H+ → ADP-D-glycero-D-manno-heptose + Diphosphate  (cytosol)

24. ADP-D-glycero-D-manno-heptose epimerase, EC 5.1.3.20
   ADP-D-glycero-D-manno-heptose → ADP-L-glycero-D-manno-heptose  (cytosol)

25. dTDP-4-dehydrorhamnose reductase, reversible, EC 1.1.1.133
   dTDP-4-dehydro-6-deoxy-L-mannose(2-) + H+ + NADPH ⇌ dTDP-L-rhamnose + NADP+  (cytosol)
   Genes: ERR2230134.contigs.RAST.CDS.1263 or ERR2230134.contigs.RAST.CDS.1576

26. UDP-3-O-acetylglucosamine deacetylase, EC 3.5.1.108
   H2O + UDP-3-O-(3-hydroxytetradecanoyl)-N-acetylglucosamine → Acetate + UDP-3-O-(3-hydroxytetradecanoyl)-D-glucosamine  (cytosol)

27. UDP-3-O-(3-hydroxymyristoyl)glucosamine acyltransferase, EC 2.3.1.191
   (R)-3-Hydroxytetradecanoyl-[acyl-carrier protein] + UDP-3-O-(3-hydroxytetradecanoyl)-D-glucosamine → acyl carrier protein + H+ + UDP-2,3-bis(3-hydroxytetradecanoyl)glucosamine  (cytosol)
   Genes: ERR2230134.contigs.RAST.CDS.1287

28. Lipid A disaccaride synthase, EC 2.4.1.182
   2,3-Bis(3-hydroxytetradecanoyl)-beta-D-glucosaminyl 1-phosphate + UDP-2,3-bis(3-hydroxytetradecanoyl)glucosamine → H+ + Lipid A Disaccharide + UDP  (cytosol)
   Genes: ERR2230134.contigs.RAST.CDS.417

29. Tetraacyldisaccharide 4kinase, EC 2.7.1.130
   ATP + Lipid A Disaccharide → ADP + H+ + 2,3,23-Tetrakis(beta-hydroxymyristoyl)-D-glucosaminyl-1,6-beta-D-glucosamine 1,4-bisphosphate  (cytosol)
   Genes: ERR2230134.contigs.RAST.CDS.326

30. UDP-sugar hydrolase, EC 3.6.1.45
   H2O + UDP-2,3-bis(3-hydroxytetradecanoyl)glucosamine → 2 H+ + 2,3-Bis(3-hydroxytetradecanoyl)-beta-D-glucosaminyl 1-phosphate + UMP  (cytosol)
   Genes: ERR2230134.contigs.RAST.CDS.2327